Glycine, serine and threonine metabolism in Enterobacter asburiae
Subsystem of 61645.240 (emmamglass/ProbioticsAndWomensHealth), a genome-scale metabolic model of Enterobacter asburiae. It holds 38 reactions and 47 genes.
The model file names no subsystems; reactions are grouped by the subsystem or pathway that their identifiers have in BiGG, VMH, KEGG or MetaCyc, so a group may be only a fragment of its pathway.
Gene identifiers with a prefix, such as eau:DI57_19780, appear to be sequence matches in KEGG and can belong to other species.

1. Phosphoglycerate Dehydrogenase, EC 1.1.1.95
   NAD + 3-Phosphoglycerate <=> 3-Phosphonooxypyruvate + NADH + H+  (cytosol)
   Genes: eau:DI57_19780 or daq:DAQ1742_03345 or eau:DI57_00790

2. 3Php Transaminase, EC 2.6.1.52
   2-Oxoglutarate + phosphoserine <=> L-Glutamate + 3-Phosphonooxypyruvate  (cytosol)
   Genes: eau:DI57_11250

3. Glycine Transaminase, EC 2.6.1.4, 2.6.1.44
   L-Glutamate + Glyoxalate <=> 2-Oxoglutarate + Glycine  (cytosol)
   Genes: tfr:BR63_07000

4. L-2,4-diaminobutyrate:2-oxoglutarate 4-aminotransferase, EC 2.6.1.-, 2.6.1.76
   L-Glutamate + L-Aspartate4-semialdehyde <=> 2-Oxoglutarate + L-2,4-Diaminobutyrate  (cytosol)
   Genes: ecln:ECNIH4_07790

5. L-2,4-diaminobutanoate carboxy-lyase, EC 4.1.1.86
   L-2,4-Diaminobutyrate + H+ => CO2 + 1,3-Propanediamine  (cytosol)
   Genes: tvi:Thivi_2187 or eau:DI57_04360

6. N2-acetyl-L-2,4-diaminobutanoate amidohydrolase, EC 3.5.1.-, 3.5.1.125
   H2O + (2S)-2-acetamido-4-aminobutanoate <=> Acetate + L-2,4-Diaminobutyrate  (cytosol)
   Genes: daa:AKL17_0185

7. Rxn0-5234.M.Chlamyexp.L-Allo-Threonine, EC 4.1.2.48, 4.1.2.49, 4.1.2.5
   L-Allothreonine <=> Glycine + Acetaldehyde  (cytosol)
   Genes: enx:NI40_006910

8. Threonine Aldolase, EC 4.1.2.5
   L-Threonine <=> Glycine + Acetaldehyde  (cytosol)
   Genes: enx:NI40_006910

9. 5,10-Methylenetetrahydrofolate:glycine hydroxymethyltransferase, EC 2.1.2.1
   L-Serine + Tetrahydrofolate <=> H2O + Glycine + 5-10-Methylenetetrahydrofolate  (cytosol)
   Genes: aji:C0Z10_10315 or enl:A3UG_17000

10. Serine--Glyoxylate Aminotransferase, EC 2.6.1.45
   Glyoxalate + L-Serine <=> Glycine + Hydroxypyruvate  (cytosol)
   Genes: tfr:BR63_07000

11. Acetyl-Coa:Glycine C-Acetyltransferase, EC 2.3.1.29
   Acetyl-CoA + Glycine <=> L-2-Amino-acetoacetate + CoA  (cytosol)
   Genes: enx:NI40_000555

12. L-Threonine:NAD+ oxidoreductase, EC 1.1.1.103
   NAD + L-Threonine <=> NADH + H+ + L-2-Amino-acetoacetate  (cytosol)
   Genes: eau:DI57_17870

13. Glycine-Cleavage Complex (Lipoylprotein), Mitochondrial, EC 1.4.4.2
   Glycine + H+ + Lipoylprotein <=> CO2 + S-Aminomethyldihydrolipoylprotein  (cytosol)
   Genes: enx:NI40_018185

14. S-Aminomethyldihydrolipoylprotein:(6S)-Tetrahydrofolate Aminomethyltransferase (Ammonia-Forming), EC 2.1.2.10
   S-Aminomethyldihydrolipoylprotein + Tetrahydrofolate <=> Dihydrolipolprotein + NH3 + 5-10-Methylenetetrahydrofolate  (cytosol)
   Genes: bsed:DN745_17140 or eau:DI57_00825

15. dihydrolipoylprotein:NAD+ oxidoreductase, EC 1.8.1.4
   NAD + Dihydrolipolprotein <=> Lipoylprotein + NADH + H+  (cytosol)
   Genes: ecle:ECNIH2_04715

16. Serine--Pyruvate Aminotransferase, EC 2.6.1.51
   Pyruvate + L-Serine <=> L-Alanine + Hydroxypyruvate  (cytosol)
   Genes: tfr:BR63_07000

17. D-Glycerate Dehydrogenase, EC 1.1.1.79, 1.1.1.81
   NADP + Glycerate <=> NADPH + H+ + Hydroxypyruvate  (cytosol)
   Genes: enx:NI40_000820 or enx:NI40_007760

18. D-Glycerate Dehydrogenase, EC 1.1.1.26, 1.1.1.29, 1.1.1.81
   NAD + Glycerate <=> NADH + H+ + Hydroxypyruvate  (cytosol)
   Genes: enx:NI40_000820 or enx:NI40_007760

19. Aminoacetone:Oxygen Oxidoreductase(Deaminating), EC 1.4.3.21, 1.4.3.4
   Aminoacetone + H2O + O2 => 2-Oxopropanal + NH3 + H2O2  (cytosol)
   Genes: eau:DI57_08545

20. R09800, EC 3.5.4.44
   Ectoine + H2O <=> (2S)-2-acetamido-4-aminobutanoate  (cytosol)
   Genes: hli:HLI_13335 or hsi:BOX17_04125

21. Aspartate Kinase, EC 2.7.2.4
   ATP + L-Aspartate <=> ADP + 4-Phospho-L-aspartate  (cytosol)
   Genes: eau:DI57_17300 or eau:DI57_19075 or enx:NI40_003185

22. Aspartate-Semialdehyde Dehydrogenase, EC 1.2.1.11
   4-Phospho-L-aspartate + NADPH + H+ <=> L-Aspartate4-semialdehyde + NADP + Phosphate  (cytosol)
   Genes: eclg:EC036_41600 or kci:CKCE_0405 or pds:CAY62_09780

23. Homoserine Dehydrogenase, EC 1.1.1.3
   NAD + L-Homoserine <=> NADH + H+ + L-Aspartate4-semialdehyde  (cytosol)
   Genes: eau:DI57_19075 or enx:NI40_003185

24. Homoserine Dehydrogenase, EC 1.1.1.3
   NADP + L-Homoserine <=> NADPH + H+ + L-Aspartate4-semialdehyde  (cytosol)
   Genes: eau:DI57_19075 or enx:NI40_003185

25. SARCOX-RXN, EC 1.5.3.1
   Sarcosine + H2O + O2 => H2O2 + Glycine + Formaldehyde  (cytosol)
   Genes: aswu:HUW51_15665

26. D-Serine Ammonia-Lyase, EC 4.3.1.18
   D-Serine => NH3 + Pyruvate  (cytosol)
   Genes: enx:NI40_000090

27. ATP:L-homoserine O-phosphotransferase, EC 2.7.1.39
   L-Homoserine + ATP => O-Phospho-L-homoserine + ADP + H+  (cytosol)
   Genes: eau:DI57_15250

28. O-Phospho-L-homoserine phospho-lyase (adding water), EC 4.2.3.1, 4.2.99.2
   H2O + O-Phospho-L-homoserine => Phosphate + L-Threonine  (cytosol)
   Genes: chyo:CHH_0674 or enx:NI40_003195

29. L-serine dehydratase, EC 4.3.1.19
   L-Threonine => NH3 + 2-Oxobutyrate  (cytosol)
   Genes: enx:NI40_019460 or mtua:CSH63_19600 or enx:NI40_021505

30. Betaine-Aldehyde Dehydrogenase, EC 1.2.1.8
   Betaine aldehyde + H2O + NAD <=> BET + NADH + 2 H+  (cytosol)
   Genes: snj:A7E77_00810 or enx:NI40_005450

31. P-Cumic Alcohol:Nadp+ Oxidoreductase, EC 1.2.1.8
   H2O + NADP + Betaine aldehyde <=> NADPH + 2 H+ + BET  (cytosol)
   Genes: snj:A7E77_00810 or enx:NI40_005450

32. L-O-Phosphoserine phosphohydrolase, EC 3.1.3.3
   phosphoserine + H2O => Phosphate + L-Serine  (cytosol)
   Genes: eau:DI57_15340

33. L-Serine Hydro-Lyase (Adding Hydrogen Sulfide, L-Cysteine-Forming), EC 4.2.1.22
   H2S + L-Serine + H+ <=> L-Cysteine + H2O  (cytosol)
   Genes: enx:NI40_009510

34. CYSTATHIONINE-BETA-SYNTHASE-RXN, EC 4.2.1.22
   Homocysteine + L-Serine <=> (2R)-2-azaniumyl-4-{[(2R)-2-azaniumyl-2-carboxylatoethyl]sulfanyl}butanoate + H2O  (cytosol)
   Genes: enx:NI40_009510

35. L-Serine Ammonia-Lyase, EC 4.2.1.13, 4.3.1.17, 4.3.1.19
   L-Serine => NH3 + Pyruvate  (cytosol)
   Genes: enx:NI40_017790 or enx:NI40_019460 or mtua:CSH63_19600 or eau:DI57_05765 or enx:NI40_021505

36. Tryptophan Synthase, EC 4.2.1.20
   L-Serine + Indoleglycerol phosphate <=> H2O + L-Tryptophan + Glyceraldehyde3-phosphate  (cytosol)
   Genes: eau:DI57_06455 or echg:FY206_13800

37. Cdp-Diacylglycerol:L-Serine 3-Phosphatidyltransferase, EC 2.7.8.8
   L-Serine + CDP-diacylglycerol <=> CMP + H+ + ps_BS  (cytosol)
   Genes: enx:NI40_016765

38. Cystathionine gamma-lyase, EC 4.4.1.1
   H2O + Cystathionine => NH3 + L-Cysteine + 2-Oxobutyrate  (cytosol)
   Genes: enx:NI40_009505

Genes: eau:DI57_19780, daq:DAQ1742_03345, eau:DI57_00790, enx:NI40_009510, enx:NI40_006910, aji:C0Z10_10315, enl:A3UG_17000, eau:DI57_08545, eclg:EC036_41600, kci:CKCE_0405, pds:CAY62_09780, tfr:BR63_07000, tvi:Thivi_2187, eau:DI57_04360, hli:HLI_13335, hsi:BOX17_04125, bsed:DN745_17140, eau:DI57_00825, enx:NI40_017790, enx:NI40_019460, mtua:CSH63_19600, eau:DI57_05765, enx:NI40_021505, eau:DI57_06455, echg:FY206_13800, eau:DI57_17300, eau:DI57_19075, enx:NI40_003185, aswu:HUW51_15665, enx:NI40_000090, eau:DI57_15250, enx:NI40_016765, snj:A7E77_00810, enx:NI40_005450, enx:NI40_000820, enx:NI40_007760, enx:NI40_000555, ecln:ECNIH4_07790, eau:DI57_15340, ecle:ECNIH2_04715, eau:DI57_17870, chyo:CHH_0674, enx:NI40_003195, enx:NI40_018185, daa:AKL17_0185, eau:DI57_11250, enx:NI40_009505